# Porphyrin metabolism - Cronobacter sakazakii Sp291
KEGG pathway csz00860
Organism: Cronobacter sakazakii Sp291 (Prokaryotes > Bacteria > Enterobacteria > Cronobacter)
Genes are placed on KEGG's reference pathway by orthology. The organism may not use every step.
Class: Metabolism > Metabolism of cofactors and vitamins

[Heme biosynthesis, plants and bacteria, glutamate => heme (module M00121, complete in this genome)]
1. L-Glutamate => L-Glutamyl-tRNA(Glu). tRNA(Glu) + L-Glutamate + ATP <=> L-Glutamyl-tRNA(Glu) + Diphosphate + AMP (R05578, EC 6.1.1.17). Catalysed by glutamyl-tRNA synthetase: gltX (CSSP291_04095).
2. L-Glutamyl-tRNA(Glu) => (S)-4-Amino-5-oxopentanoate. L-Glutamyl-tRNA(Glu) + NADPH + H+ <=> (S)-4-Amino-5-oxopentanoate + tRNA(Glu) + NADP+ (R04109, EC 1.2.1.70). Catalysed by glutamyl-tRNA reductase: hemA (CSSP291_07295).
3. (S)-4-Amino-5-oxopentanoate => 5-Aminolevulinate. 5-Aminolevulinate <=> (S)-4-Amino-5-oxopentanoate (R02272, EC 5.4.3.8). Catalysed by glutamate-1-semialdehyde 2,1-aminomutase: CSSP291_14740.
4. 5-Aminolevulinate => Porphobilinogen. 2 5-Aminolevulinate <=> Porphobilinogen + 2 H2O (R00036, EC 4.2.1.24). Catalysed by porphobilinogen synthase: CSSP291_13970.
5. Porphobilinogen => Hydroxymethylbilane. 4 Porphobilinogen + H2O <=> Hydroxymethylbilane + 4 Ammonia (R00084, EC 2.5.1.61). Catalysed by hydroxymethylbilane synthase: hemC (CSSP291_17390).
6. Hydroxymethylbilane => Uroporphyrinogen III. Hydroxymethylbilane <=> Uroporphyrinogen III + H2O (R03165, EC 4.2.1.75). Catalysed by uroporphyrinogen-III synthase: hemD (CSSP291_17395).
7. Uroporphyrinogen III => Coproporphyrinogen III. Uroporphyrinogen III <=> Coproporphyrinogen III + 4 CO2 (R03197, EC 4.1.1.37). Catalysed by uroporphyrinogen decarboxylase: hemE (CSSP291_17045).
8. Coproporphyrinogen III => Protoporphyrinogen IX. Coproporphyrinogen III + Oxygen <=> Protoporphyrinogen IX + 2 CO2 + 2 H2O (R03220, EC 1.3.3.3). Catalysed by coproporphyrinogen III oxidase: CSSP291_03990. Alternatively: Coproporphyrinogen III + 2 S-Adenosyl-L-methionine <=> Protoporphyrinogen IX + 2 CO2 + 2 L-Methionine + 2 5'-Deoxyadenosine (R06895, EC 1.3.98.3). Catalysed by oxygen-independent coproporphyrinogen III oxidase: CSSP291_18730.
9. Protoporphyrinogen IX => Protoporphyrin. Protoporphyrinogen IX + 3 Quinone <=> Protoporphyrin + 3 Hydroquinone (R09489, EC 1.3.5.3). Catalysed by menaquinone-dependent protoporphyrinogen oxidase: hemG (CSSP291_17170).
10. Protoporphyrin => Heme. Protoporphyrin + Fe2+ <=> Heme + 2 H+ (R00310, EC 4.98.1.1). Catalysed by protoporphyrin/coproporphyrin ferrochelatase: hemH (CSSP291_13250).

[Siroheme biosynthesis, glutamyl-tRNA => siroheme (module M00846, complete in this genome)]
1. L-Glutamyl-tRNA(Glu) => (S)-4-Amino-5-oxopentanoate. Reaction R04109 (hemA), as in step 2 of module M00121.
2. (S)-4-Amino-5-oxopentanoate => 5-Aminolevulinate. Reaction R02272 (CSSP291_14740), as in step 3 of module M00121.
3. 5-Aminolevulinate => Porphobilinogen. Reaction R00036 (CSSP291_13970), as in step 4 of module M00121.
4. Porphobilinogen => Hydroxymethylbilane. Reaction R00084 (hemC), as in step 5 of module M00121.
5. Hydroxymethylbilane => Uroporphyrinogen III. Reaction R03165 (hemD), as in step 6 of module M00121.
6. Uroporphyrinogen III => Precorrin 2. 2 S-Adenosyl-L-methionine + Uroporphyrinogen III <=> 2 S-Adenosyl-L-homocysteine + Precorrin 2 (R03194, EC 2.1.1.107). Catalysed by uroporphyrin-III C-methyltransferase / precorrin-2 dehydrogenase / sirohydrochlorin ferrochelatase: CSSP291_02720, cysG (CSSP291_20110); uroporphyrin-III C-methyltransferase: CSSP291_17400.
7. Precorrin 2 => Sirohydrochlorin. Precorrin 2 + NAD+ <=> Sirohydrochlorin + NADH + H+ (R03947, EC 1.3.1.76). Catalysed by uroporphyrin-III C-methyltransferase / precorrin-2 dehydrogenase / sirohydrochlorin ferrochelatase: CSSP291_02720, cysG.
8. Sirohydrochlorin => Siroheme. Siroheme + 2 H+ <=> Fe2+ + Sirohydrochlorin (R02864, EC 4.99.1.4). Catalysed by uroporphyrin-III C-methyltransferase / precorrin-2 dehydrogenase / sirohydrochlorin ferrochelatase: CSSP291_02720, cysG.

[Further reactions]
- Cob(II)yrinate a,c diamide => Adenosyl cobyrinate a,c diamide. 2 ATP + 2 Cob(II)yrinate a,c diamide + [Reduced NADPH---hemoprotein reductase] <=> 2 Triphosphate + 2 Adenosyl cobyrinate a,c diamide + [Oxidized NADPH---hemoprotein reductase] (R12184, EC 2.5.1.17). Catalysed by cob(I)alamin adenosyltransferase: CSSP291_07565.
- Coproporphyrin III => Fe-coproporphyrin III. Fe-coproporphyrin III + 2 H+ <=> Coproporphyrin III + Fe2+ (R11329, EC 4.99.1.9). Catalysed by protoporphyrin/coproporphyrin ferrochelatase: hemH.
- Cob(I)yrinate a,c diamide => Adenosyl cobyrinate a,c diamide. Cob(I)yrinate a,c diamide + ATP <=> Adenosyl cobyrinate a,c diamide + Triphosphate (R05220, EC 2.5.1.17). Catalysed by cob(I)alamin adenosyltransferase: CSSP291_07565.
- Uroporphyrinogen I => Coproporphyrinogen I. Uroporphyrinogen I <=> Coproporphyrinogen I + 4 CO2 (R04972, EC 4.1.1.37). Catalysed by uroporphyrinogen decarboxylase: hemE.
- Fe2+ => Fe3+. Oxygen + 4 Fe2+ + 4 H+ <=> 4 Fe3+ + 2 H2O (R00078, EC 1.16.3.1). Catalysed by bacterioferritin: CSSP291_20290.
- Heme => Heme O. Heme + H2O + trans,trans-Farnesyl diphosphate <=> Heme O + Diphosphate (R07411, EC 2.5.1.141). Catalysed by heme o synthase: CSSP291_13675.
- Cob(I)alamin => Cobamide coenzyme. ATP + Cob(I)alamin <=> Triphosphate + Cobamide coenzyme (R01492, EC 2.5.1.17). Catalysed by cob(I)alamin adenosyltransferase: CSSP291_07565.
- Cobinamide => Adenosyl cobinamide. ATP + Cobinamide <=> Triphosphate + Adenosyl cobinamide (R07268, EC 2.5.1.17). Catalysed by cob(I)alamin adenosyltransferase: CSSP291_07565.

[Modules complete in this genome]
- Heme biosynthesis, plants and bacteria, glutamate => heme (M00121)
- Siroheme biosynthesis, glutamyl-tRNA => siroheme (M00846)
